Pathway: Peroxisome - Marinomonas sp. THO17
KEGG pathway math04146
Organism: Marinomonas sp. THO17 (Prokaryotes > Bacteria > other Gammaproteobacteria > Marinomonas)
Derived from the reference map by orthology, which does not show that the pathway is active here.
Only part of this genome's gene assignments is listed here.
Class: Cellular Processes > Transport and catabolism

Genes
- THO17_12940: NADP-dependent isocitrate dehydrogenase [K00031; EC 1.1.1.42]
- THO17_00970: alanine--glyoxylate aminotransferase family protein [K00830; EC 2.6.1.44, 2.6.1.45, 2.6.1.51]
- fadD1 (THO17_35590): long-chain-fatty-acid---CoA ligase [K01897; EC 6.2.1.3]
- nudC (THO17_17280): NAD+ diphosphatase [K03426; EC 3.6.1.22]
- sodB (THO17_04040): superoxide dismutase, Fe-Mn family [K04564; EC 1.15.1.1]
